Phenylalanine, tyrosine and tryptophan biosynthesis in Staphylococcus saprophyticus
Subsystem of 29385.324 (emmamglass/PATHGENN), a genome-scale metabolic model of Staphylococcus saprophyticus. It holds 20 reactions and 24 genes.
The model file names no subsystems; reactions are grouped by the subsystem or pathway that their identifiers have in BiGG, VMH, KEGG or MetaCyc, so a group may be only a fragment of its pathway.
The model names genes by KEGG entries, such as ssp:SSP1162. These are probably homologs, not this organism's own genes.

reaction | equation | compartment | EC | gene rule | PMID
rxn27110_c: Shikimate 5-Dehydrogenase | Shikimate + NADP <=> 3-Dehydroshikimate + NADPH + H+ | cytosol | 1.1.1.25, 1.1.1.282 | ssp:SSP1162 or puv:PUV_21100 | -
rxn30580_c: 3-DEHYDROQUINATE-DEHYDRATASE-RXN | 5-Dehydroquinate <=> H2O + 3-Dehydroshikimate | cytosol | 4.2.1.10 | puv:PUV_21100 or ssp:SSP1873 | -
rxn01188_c: 3-Dehydroshikimate hydro-lyase | 3-Dehydroshikimate => Protocatechuate + H2O | cytosol | 4.2.1.118 | anr:Ana3638_20680 | -
rxn19253_c: L-Arogenate hydro-lyase (decarboxylating) | Pretyrosine + H+ => L-Phenylalanine + H2O + CO2 | cytosol | 4.2.1.51, 4.2.1.91 | ssp:SSP0876 or ftm:FTM_1575 or ful:C4N20_13790 | -
rxn38710_c: ATP:shikimate 3-phosphotransferase | ATP + Shikimate <=> ADP + H+ + 3-phosphoshikimate | cytosol | 2.7.1.71 | ssp:SSP1217 | -
rxn33166_c: 3-Phosphoshikimate 1-Carboxyvinyltransferase | Phosphoenolpyruvate + 3-phosphoshikimate => 5-O--1-Carboxyvinyl-3-phosphoshikimate + Phosphate | cytosol | 2.5.1.19 | ssp:SSP1280 or elt:FGE20_03965 | -
rxn32460_c: Chorismate Synthase | 5-O--1-Carboxyvinyl-3-phosphoshikimate => Phosphate + Chorismate | cytosol | 4.2.3.5 | ssp:SSP1278 | -
rxn38043_c: ANS | L-Glutamine + Chorismate => Pyruvate + L-Glutamate + H+ + Anthranilate | cytosol | 4.1.3.27 | ssp:SSP1379 or ssp:SSP1378 | -
rxn38274_c: ANPRT | Anthranilate + PRPP => N-5-phosphoribosyl-anthranilate + PPi + H+ | cytosol | 2.4.2.18 | daa:AKL17_1428 or ssp:SSP1377 | -
rxn28082_c: Pra Isomerase | N-5-phosphoribosyl-anthranilate <=> 1-(2-carboxyphenylamino)-1-deoxyribulose 5-phosphate | cytosol | 5.3.1.24 | ssp:SSP1375 | -
rxn33706_c: 1-(2-Carboxyphenylamino)-1-deoxy-D-ribulose-5-phosphate | 1-(2-carboxyphenylamino)-1-deoxyribulose 5-phosphate + H+ => Indoleglycerol phosphate + H2O + CO2 | cytosol | 4.1.1.48 | ssp:SSP1376 | -
rxn33281_c: (1S,2R)-1-C-(Indol-3-Yl)Glycerol 3-Phosphate D-Glyceraldehyde-3-Phosphate-Lyase | Indoleglycerol phosphate <=> indol + Glyceraldehyde3-phosphate | cytosol | 4.1.2.8, 4.2.1.20 | ssp:SSP1374 or ssp:SSP1373 | -
rxn30979_c: L-Serine hydro-lyase (adding indoleglycerol-phosphate) | L-Serine + indol => L-Tryptophan + H2O | cytosol | 4.2.1.122, 4.2.1.20 | ssp:SSP1374 or ssp:SSP1373 | -
rxn32242_c: Chorismate Pyruvate-Lyase (Amino-Accepting; Anthranilate-Forming) | NH3 + Chorismate => H2O + Pyruvate + H+ + Anthranilate | cytosol | 4.1.3.27 | ssp:SSP1379 or ssp:SSP1378 | -
rxn33299_c: Chorismate Mutase | Chorismate => Prephenate | cytosol | 5.4.99.5 | ssp:SSP1026 or ssp:SSP1116 | -
rxn33346_c: Prephenate Dehydratase | Prephenate + H+ => H2O + CO2 + Phenylpyruvate | cytosol | 4.2.1.51, 4.2.1.91 | ssp:SSP0876 or ftm:FTM_1575 or ful:C4N20_13790 | -
rxn33078_c: Prephenate Dehydrogenase | NAD + Prephenate => NADH + CO2 + p-hydroxyphenylpyruvate | cytosol | 1.3.1.12 | ssp:SSP1387 | -
rxn37694_c: L-arogenate:2-oxoglutarate aminotransferase | Oxaloacetate + Pretyrosine <=> L-Aspartate + Prephenate | cytosol | 2.6.1.57, 2.6.1.78 | mdv:C5Q96_00430 | -
rxn38069_c: Dahpsyn-Rxn.N | H2O + Phosphoenolpyruvate + D-Erythrose4-phosphate => DAHP + Phosphate | cytosol | 2.5.1.54, 4.1.2.15 | ssp:SSP1026 | -
rxn32559_c: 3-Dehydroquinate-Synthase-Rxn.D | DAHP => Phosphate + 5-Dehydroquinate | cytosol | 4.2.3.4 | ssp:SSP1279 | -

Genes: ssp:SSP1162, puv:PUV_21100, ssp:SSP1873, ssp:SSP1280, elt:FGE20_03965, ssp:SSP0876, ftm:FTM_1575, ful:C4N20_13790, ssp:SSP1376, ssp:SSP1217, ssp:SSP1374, ssp:SSP1373, daa:AKL17_1428, ssp:SSP1377, anr:Ana3638_20680, ssp:SSP1379, ssp:SSP1378, ssp:SSP1026, ssp:SSP1116, ssp:SSP1278, ssp:SSP1387, mdv:C5Q96_00430, ssp:SSP1375, ssp:SSP1279